One subsystem of SRR9275414.asm1 (Gibbons-Lab/2021_microbiome_course_data), a genome-scale metabolic model of an organism or community that the file does not name: 40 reactions and 8 genes.
The model file names no subsystems; reactions are grouped by the subsystem or pathway that their identifiers have in BiGG, VMH, KEGG or MetaCyc, so a group may be only a fragment of its pathway.

1. 2 5 diketo D gluconate transport via diffusion  extracellular to periplasm
   2,5-diketo-D-gluconate [extracellular space] <=> 2,5-diketo-D-gluconate [periplasm]

2. Ketogluconate transport via diffusion  extracellular to periplasm
   2-Dehydro-D-gluconate [extracellular space] <=> 2-Dehydro-D-gluconate [periplasm]

3. 3-methylbutanoic acid transport via diffusion (extracellular to periplasm)
   3-Methylbutanoic acid [extracellular space] <=> 3-Methylbutanoic acid [periplasm]

4. 4 Oxopentanoate transport via diffusion
   4 Oxopentanoate [extracellular space] <=> 4 Oxopentanoate [periplasm]

5. Ampicilin transport  extracellular
   Ampicillin [extracellular space] <=> Ampicillin [periplasm]

6. L Carnosine transport via diffusion  extracellular to periplasm
   L-Carnosine [extracellular space] <=> L-Carnosine [periplasm]

7. Chloramphenicol transport via TolC system
   Chloramphenicol [periplasm] + H+ [periplasm] => Chloramphenicol [extracellular space] + H+ [cytosol]
   Genes: k79_31_6 or (k79_1147_96 and k79_682_51) or (k79_1147_96 and k79_651_46 and k79_682_50)

8. Co transport via diffusion (extracellular to periplasm)
   Carbon monoxide [extracellular space] <=> Carbon monoxide [periplasm]
   Genes: none (spontaneous)

9. Doxorubicin transport via TolC system
   Doxorubicin [periplasm] + H+ [periplasm] => Doxorubicin [extracellular space] + H+ [cytosol]
   Genes: k79_1147_96 and k79_682_51

10. Ferric-dicitrate transport via ton system (extracellular)
   Fe(III)dicitrate [extracellular space] + H+ [periplasm] => Fe(III)dicitrate [periplasm] + H+ [cytosol]
   Genes: k79_801_35

11. Fe-enterobactin transport via ton system (extracellular)
   Fe-enterobactin [extracellular space] + H+ [periplasm] => Fe-enterobactin [periplasm] + H+ [cytosol]
   Genes: k79_188_43

12. Fusidic acid transport via TolC system
   Fusidic acid [periplasm] + H+ [periplasm] => Fusidic acid [extracellular space] + H+ [cytosol]
   Genes: k79_1147_96 and k79_682_51

13. Bicarbonate transport via diffusion (extracellular to periplasm)
   Bicarbonate [extracellular space] <=> Bicarbonate [periplasm]

14. Heptanoate transport via diffusion  extracellular to periplasm
   Heptanoate [extracellular space] => Heptanoate [periplasm]

15. Maltohexaose transport via diffusion (extracellular to periplasm) irreversible
   Maltohexaose [extracellular space] => Maltohexaose [periplasm]

16. MaltoseMaltotriose transport via diffusion (extracellular to periplasm) irreversible
   Maltose [extracellular space] => Maltose [periplasm]

17. 1-O-methyl-Beta-D-glucuronate via diffusion (extracellular)
   1-O-methyl-Beta-D-glucuronate [extracellular space] <=> 1-O-methyl-Beta-D-glucuronate [periplasm]

18. M xylene  outer membrane porin transport
   M-Xylene [extracellular space] <=> M-Xylene [periplasm]

19. Nitrogen exchange, diffusion (extra-organism to periplasm)
   Nitrogen [extracellular space] <=> Nitrogen [periplasm]

20. 7 Phenylheptanoic acid transport via diffusion  extracellular to periplasm
   7 Phenylheptanoic acid [extracellular space] => 7 Phenylheptanoic acid [periplasm]

21. 6 Phenylhexanoic transport via diffusion  extracellular to periplasm
   6 Phenylhexanoic acid [extracellular space] => 6 Phenylhexanoic acid [periplasm]

22. 8 Phenyloctanoic acid transport via diffusion  extracellular to periplasm
   8 Phenyloctanoic acid [extracellular space] => 8 Phenyloctanoic acid [periplasm]

23. 5 Phenylvaleric acid transport via diffusion  extracellular to periplasm
   5 phenylvaleric acid [extracellular space] => 5 phenylvaleric acid [periplasm]

24. Pentanoate transport via diffusion (extracellular to periplasm)
   Pentanoate [extracellular space] <=> Pentanoate [periplasm]

25. P xylene  outer membrane porin transport
   P-methyltoluene [extracellular space] <=> P-methyltoluene [periplasm]

26. R 3 Hydroxy acid transport diffusion C50  extracellular to periplasm
   3 Hydroxypentanoic acid [periplasm] <=> 3 Hydroxypentanoic acid [extracellular space]

27. R 3 Hydroxy acid transport diffusion C70  extracellular to periplasm
   3 hydroxyheptanoic acid [periplasm] <=> 3 hydroxyheptanoic acid [extracellular space]

28. R 3 Hydroxyphenyl acid transport diffusion C50  extracellularperiplasm
   3 Hydroxy 5 phenylpentanoic acic [periplasm] <=> 3 Hydroxy 5 phenylpentanoic acic [extracellular space]

29. R 3 Hydroxyphenyl acid transport diffusion C60  extracellularperiplasm
   3 Hydroxy 6 phenylhexanoic acid [periplasm] <=> 3 Hydroxy 6 phenylhexanoic acid [extracellular space]

30. R 3 Hydroxyphenyl acid transport diffusion C70  extracellularperiplasm
   3 Hydroxy 7 phenylheptanoic acid [periplasm] <=> 3 Hydroxy 7 phenylheptanoic acid [extracellular space]

31. R 3 Hydroxyphenyl acid transport diffusion C80  extracellularperiplasm
   3 Hydroxy 8 phenyloctanoic acid [periplasm] <=> 3 Hydroxy 8 phenyloctanoic acid [extracellular space]

32. Salmochelin S4 Fe III transport via ton system extracellular
   H+ [periplasm] + Salmochelin-S4-Fe-III [extracellular space] => H+ [cytosol] + Salmochelin-S4-Fe-III [periplasm]
   Genes: k79_801_35 or k79_903_41

33. Siroheme ton dependend transport system  extracellular to periplasm
   H+ [periplasm] + Siroheme [extracellular space] => H+ [cytosol] + Siroheme [periplasm]
   Genes: k79_188_43

34. Trinitrotoluene transport via diffusion  extracellular to periplasm  irreversible
   2 4 6 Trinitrotoluene [extracellular space] => 2 4 6 Trinitrotoluene [periplasm]

35. Toluene  outer membrane porin transport
   Toluene [extracellular space] <=> Toluene [periplasm]

36. Tetracycline transport via TolC system
   H+ [periplasm] + Tetracycline [periplasm] => H+ [cytosol] + Tetracycline [extracellular space]
   Genes: k79_31_6 or (k79_1147_96 and k79_682_51) or (k79_1147_96 and k79_651_46 and k79_682_50)

37. Novobiocin transport via diffusion (extracellular to periplasm)
   Novobiocin [extracellular space] <=> Novobiocin [periplasm]
   Genes: none (spontaneous)

38. Novobiocin transport via TolC system
   H+ [periplasm] + Novobiocin [periplasm] => H+ [cytosol] + Novobiocin [extracellular space]
   Genes: k79_1147_96 and k79_682_51

39. Protoheme transport irreversible out via diffusion (periplasm to extracellular)
   Protoheme [periplasm] => Protoheme [extracellular space]

40. Heme ton dependend transport system  extracellular to periplasm
   H+ [periplasm] + Protoheme [extracellular space] => H+ [cytosol] + Protoheme [periplasm]
   Genes: k79_188_43

Subsystem: Transport, Outer Membrane